# Degradation of aromatic compounds - Providencia huaxiensis
KEGG pathway prq01220
Organism: Providencia huaxiensis (Prokaryotes > Bacteria > Enterobacteria > Providencia)
Genes are placed on KEGG's reference pathway by orthology. The organism may not use every step.
Class: Pathway map

[Homoprotocatechuate degradation, homoprotocatechuate => 2-oxohept-3-enedioate (module M00533, complete in this genome)]
Step 1: 3,4-Dihydroxyphenylacetate => 2-Hydroxy-5-carboxymethylmuconate semialdehyde. 3,4-Dihydroxyphenylacetate + Oxygen <=> 2-Hydroxy-5-carboxymethylmuconate semialdehyde (R03303, EC 1.13.11.15). Catalysed by 3,4-dihydroxyphenylacetate 2,3-dioxygenase: hpaD (CYG50_11480).
Step 2: 2-Hydroxy-5-carboxymethylmuconate semialdehyde => 5-Carboxymethyl-2-hydroxymuconate. 2-Hydroxy-5-carboxymethylmuconate semialdehyde + NAD+ + H2O <=> 5-Carboxymethyl-2-hydroxymuconate + NADH + H+ (R04418, EC 1.2.1.60). Catalysed by 5-carboxymethyl-2-hydroxymuconic-semialdehyde dehydrogenase: hpaE (CYG50_11475).
Step 3: 5-Carboxymethyl-2-hydroxymuconate <=> 5-Carboxy-2-oxohept-3-enedioate (R04379, EC 5.3.3.10). Catalysed by 5-carboxymethyl-2-hydroxymuconate isomerase: CYG50_11485.
Step 4: 5-Carboxy-2-oxohept-3-enedioate => 2-Hydroxyhepta-2,4-dienedioate. 5-Carboxy-2-oxohept-3-enedioate <=> 2-Hydroxyhepta-2,4-dienedioate + CO2 (R04380, EC 4.1.1.68). Catalysed by 5-oxopent-3-ene-1,2,5-tricarboxylate decarboxylase / 2-hydroxyhepta-2,4-diene-1,7-dioate isomerase: CYG50_11465, CYG50_11470.
Step 5: 2-Hydroxyhepta-2,4-dienedioate => 2-Oxohept-3-enedioate. 2-Oxohept-3-enedioate <=> 2-Hydroxyhepta-2,4-dienedioate (R04134, EC 5.3.3.-). Catalysed by 5-oxopent-3-ene-1,2,5-tricarboxylate decarboxylase / 2-hydroxyhepta-2,4-diene-1,7-dioate isomerase: CYG50_11465, CYG50_11470.

[Further reactions]
* Acetaldehyde => Acetyl-CoA. Acetaldehyde + CoA + NAD+ <=> Acetyl-CoA + NADH + H+ (R00228, EC 1.2.1.10). Catalysed by acetaldehyde dehydrogenase / alcohol dehydrogenase: adhE (CYG50_04745).
* Phenol => 4-Hydroxybenzoate. 4-Hydroxybenzoate <=> Phenol + CO2 (R01238, EC 4.1.1.61). Catalysed by flavin prenyltransferase: CYG50_02615.
* 4-Hydroxyphenylacetate => 3,4-Dihydroxyphenylacetate. 4-Hydroxyphenylacetate + Oxygen + NADH + H+ <=> 3,4-Dihydroxyphenylacetate + NAD+ + H2O (R02698, EC 1.14.14.9). Catalysed by 4-hydroxyphenylacetate 3-monooxygenase: hpaB (CYG50_11520); flavin reductase (NADH): hpaC (CYG50_11525).
* 1-Hydroxymethylnaphthalene => 1-Naphthaldehyde. 1-Hydroxymethylnaphthalene + NAD+ <=> 1-Naphthaldehyde + NADH + H+ (R06917, EC 1.1.1.1). Catalysed by S-(hydroxymethyl)glutathione dehydrogenase / alcohol dehydrogenase: CYG50_01510; acetaldehyde dehydrogenase / alcohol dehydrogenase: adhE.
* (2-Naphthyl)methanol => 2-Naphthaldehyde. (2-Naphthyl)methanol + NAD+ <=> 2-Naphthaldehyde + NADH + H+ (R06927, EC 1.1.1.1). Catalysed by S-(hydroxymethyl)glutathione dehydrogenase / alcohol dehydrogenase: CYG50_01510; acetaldehyde dehydrogenase / alcohol dehydrogenase: adhE.

[Modules complete in this genome]
* Homoprotocatechuate degradation, homoprotocatechuate => 2-oxohept-3-enedioate (M00533)
